Arginine and proline metabolism in Streptococcus pneumoniae GA47388
Subsystem of AGORA2 Streptococcus pneumoniae GA47388, a genome-scale metabolic model of Streptococcus pneumoniae GA47388, version 2.01. It holds 13 reactions and 9 genes.

- 5-Deoxyadenosine + H2O => 5-deoxyribose + Adenine in the cytosol. 5-deoxyadenosine nuclosidase, no gene assigned.
- S-Adenosyl-L-methionine + H+ => S-Adenosylmethioninamine + CO2 in the cytosol. Adenosylmethionine Decarboxylase (EC 4.1.1.50), no gene assigned.
- L-arginine + H2O => L-citrulline + Ammonium in the cytosol. Arginine deiminase (EC 3.5.3.6), encoded by SPAR96_RS13725.
- L-arginine + H+ => agmatinium(2+) + CO2 in the cytosol. arginine decarboxylase (EC 4.1.1.19), encoded by SPAR96_RS08040.
- agmatinium(2+) + H2O => N-Carbamoylputrescine + Ammonium in the cytosol. Agmantine deiminase (EC 3.5.3.12), encoded by SPAR96_RS08070.
- ATP + CO2 + Ammonium <=> ADP + Carbamoyl phosphate + 2 H+ in the cytosol. Carbamate kinase (EC 2.7.2.2), encoded by SPAR96_RS13735.
- 2-Oxoglutarate + erythro-4-hydroxy-L-glutamate(1-) => 4-hydroxy-2-oxoglutarate(2-) + L-glutamate in the cytosol. L-Erythro-4-Hydroxyglutamate:2-Oxoglutarate Aminotransferase (EC 2.6.1.1), encoded by SPAR96_RS10345.
- ATP + L-glutamate => ADP + L-Glutamate 5-phosphate in the cytosol. glutamate 5-kinase (EC 2.7.2.11), encoded by 760837.3.994.peg.
- L-Glutamate 5-phosphate + H+ + NADPH <=> L-Glutamate 5-semialdehyde + NADP+ + phosphate in the cytosol. Glutamate-5-semialdehyde dehydrogenase, reversible (EC 1.2.1.41), encoded by 760837.3.995.peg.
- 5-Methylthioadenosine + H2O => 5-Methylthio-D-ribose + Adenine in the cytosol. methylthioadenosine nucleosidase (EC 3.2.2.16), encoded by SPAR96_RS08425 and SPAR96_RS08425.
- 2-Oxoglutarate + Ornithine => L-Glutamate 5-semialdehyde + L-glutamate in the cytosol. ornithine transaminase (EC 2.6.1.13), no gene assigned.
- NADP+ + L-proline <=> 1-Pyrroline-5-carboxylate + 2 H+ + NADPH in the cytosol. L-ProlineNADP+ 5-oxidoreductase (EC 1.5.1.2), encoded by SPAR96_RS08130.
- NAD+ + L-proline => 1-Pyrroline-5-carboxylate + 2 H+ + NADH in the cytosol. L-ProlineNAD+ 5-Oxidoreductase (EC 1.5.1.2, 1.5.99.8), encoded by SPAR96_RS08130.